De Novo Triacylglycerol Biosynthesis TG(24:0/22:5(4Z,7Z,10Z,13Z,16Z)/24:1(15Z)) (SMP0020500, PW021375)

Organism: Homo sapiens
Category: Metabolite Pathway / Metabolic

Reactions and transport
1. NADH + Dihydroxyacetone phosphate + Hydrogen Ion => NAD + Glycerol 3-phosphate; catalysed by Glycerol-3-phosphate dehydrogenase [NAD(+)], cytoplasmic (GPD1)
2. Tetracosanoyl-CoA + Glycerol 3-phosphate => Coenzyme A + LPA(24:0/0:0); catalysed by Glycerol-3-phosphate acyltransferase 1, mitochondrial (GPAM)
3. Osbondoyl-CoA + LPA(24:0/0:0) => Coenzyme A + PA(24:0/22:5(4Z,7Z,10Z,13Z,16Z)); catalysed by 1-acyl-sn-glycerol-3-phosphate acyltransferase alpha (AGPAT1)
4. Water + PA(24:0/22:5(4Z,7Z,10Z,13Z,16Z)) => Phosphate + DG(24:0/22:5(4Z,7Z,10Z,13Z,16Z)/0:0); catalysed by Phosphatidate phosphatase LPIN1 (LPIN1)
5. Nervonoyl-CoA + DG(24:0/22:5(4Z,7Z,10Z,13Z,16Z)/0:0) => Coenzyme A + TG(24:0/22:5(4Z,7Z,10Z,13Z,16Z)/24:1(15Z)); catalysed by Diacylglycerol O-acyltransferase 1 (DGAT1)

Linked pathways
Glycolysis via Dihydroxyacetone phosphate

Proteins
Glycerol-3-phosphate acyltransferase 1, mitochondrial (GPAM, Q9HCL2); Glycerol-3-phosphate dehydrogenase [NAD(+)], cytoplasmic (GPD1, P21695); 1-acyl-sn-glycerol-3-phosphate acyltransferase alpha (AGPAT1, Q99943); Diacylglycerol O-acyltransferase 1 (DGAT1, O75907); Phosphatidate phosphatase LPIN1 (LPIN1, Q14693)

Metabolites
Coenzyme A; DG(24:0/22:5(4Z,7Z,10Z,13Z,16Z)/0:0); Dihydroxyacetone phosphate; Glycerol 3-phosphate; Hydrogen Ion; LPA(24:0/0:0); NAD; NADH; Nervonoyl-CoA; Osbondoyl-CoA; PA(24:0/22:5(4Z,7Z,10Z,13Z,16Z)); Phosphate; TG(24:0/22:5(4Z,7Z,10Z,13Z,16Z)/24:1(15Z)); Tetracosanoyl-CoA; Water

Description
A triglyceride (TG, triacylglycerol, TAG, or triacylglyceride) is an ester derived from glycerol and three fatty acids. Triglycerides are the main constituents of body fat in humans and other animals, as well as vegetable fat. They are also present in the blood to enable the bidirectional transference of adipose fat and blood glucose from the liver, and are a major component of human skin oils. (Wikipedia) De novo biosynthesis of triglycerides is also known as the phosphatidic acid pathway, and it is mainly associated with the liver and adipose tissue. All membrane-localized enzymes are coloured dark green in the image. First, dihydroxyacetone phosphate (or glycerone phosphate) from glycolysis is used by the cytosolic enzyme glycerol-3-phosphate dehydrogenase [NAD(+)] to synthesize sn-glycerol 3-phosphate. Second, the mitochondrial outer membrane enzyme glycerol-3-phosphate acyltransferase esterifies an acyl-group to the sn-1 position of sn-glycerol 3-phosphate to form 1-acyl-sn-glycerol 3-phosphate (lysophosphatidic acid or LPA). The next three steps are localized to the endoplasmic reticulum membrane. The enzyme 1-acyl-sn-glycerol-3-phosphate acyltransferase converts LPA into phosphatidic acid (1,2-diacyl-sn-glycerol 3-phosphate) by esterifying an acyl-group to the sn-2 position of the glycerol backbone. Next, magnesium-dependent phosphatidate phosphatase catalyzes the conversion of phosphatidic acid into diacylglycerol. Last, the enzyme diacylglycerol O-acyltransferase synthesizes triacylglycerol from diacylglycerol and a fatty acyl-CoA.

References
PMID 18238778, PMID 21873652, PMID 16214399, PMID 8944226, PMID 24549054, PMID 7772607, PMID 14702039, PMID 17974005